A KEGG organism pathway
Organism: Amycolatopsis sp. BJA-103 (Prokaryotes > Bacteria > Actinomycetota > Amycolatopsis)
Projected from a reference pathway through KEGG orthologs, so not all of it need apply to this organism.

## Reaction sequence 1 (genes listed for only part of it)
Step 1: Sulfur-carrier protein => Adenylyl-[sulfur-carrier protein]. Reaction R07459. No gene is listed for this step.
Step 2: Adenylyl-[sulfur-carrier protein] => Thiocarboxy-[sulfur-carrier protein]. Reaction R07461. No gene is listed for this step.
Step 3: New starting compound: Glycine => Iminoglycine. Glycine + Oxygen <=> Iminoglycine + Hydrogen peroxide (R07463, EC 1.4.3.19). Catalysed by glycine oxidase: BKN51_30225.
Step 4: 1-Deoxy-D-xylulose 5-phosphate + Iminoglycine + Thiocarboxy-[sulfur-carrier protein] => 2-[(2R,5Z)-2-Carboxy-4-methylthiazol-5(2H)-ylidene]ethyl phosphate. 1-Deoxy-D-xylulose 5-phosphate + Iminoglycine + Thiocarboxy-[sulfur-carrier protein] <=> 2-[(2R,5Z)-2-Carboxy-4-methylthiazol-5(2H)-ylidene]ethyl phosphate + Sulfur-carrier protein + 2 H2O (R10247, EC 2.8.1.10). Catalysed by thiazole synthase: thiG (BKN51_30215).
Step 5: 2-[(2R,5Z)-2-Carboxy-4-methylthiazol-5(2H)-ylidene]ethyl phosphate => 2-(2-Carboxy-4-methylthiazol-5-yl)ethyl phosphate. Reaction R09977. No gene is listed for this step.
Step 6: New starting compound: Aminoimidazole ribotide => 4-Amino-2-methyl-5-(phosphooxymethyl)pyrimidine. Aminoimidazole ribotide + S-Adenosyl-L-methionine <=> 4-Amino-2-methyl-5-(phosphooxymethyl)pyrimidine + 5'-Deoxyadenosine + L-Methionine + Formate + CO (R03472, EC 4.1.99.17). Catalysed by phosphomethylpyrimidine synthase: BKN51_30170.
Step 7: 4-Amino-2-methyl-5-(phosphooxymethyl)pyrimidine => 4-Amino-5-hydroxymethyl-2-methylpyrimidine diphosphate. ATP + 4-Amino-2-methyl-5-(phosphooxymethyl)pyrimidine <=> ADP + 4-Amino-5-hydroxymethyl-2-methylpyrimidine diphosphate (R04509, EC 2.7.4.7). Catalysed by hydroxymethylpyrimidine/phosphomethylpyrimidine kinase: BKN51_30175, BKN51_30200.
Step 8: 4-Amino-5-hydroxymethyl-2-methylpyrimidine diphosphate + 2-(2-Carboxy-4-methylthiazol-5-yl)ethyl phosphate => Thiamin monophosphate. 4-Amino-5-hydroxymethyl-2-methylpyrimidine diphosphate + 2-(2-Carboxy-4-methylthiazol-5-yl)ethyl phosphate <=> Thiamin monophosphate + Diphosphate + CO2 (R10712, EC 2.5.1.3). Catalysed by thiamine-phosphate pyrophosphorylase: BKN51_30230.
Step 9: Thiamin monophosphate => Thiamin diphosphate. ATP + Thiamin monophosphate <=> ADP + Thiamin diphosphate (R00617, EC 2.7.4.16). Catalysed by thiamine-monophosphate kinase: BKN51_14515, BKN51_07255, BKN51_24145.

## Reaction sequence 2 (genes listed for only part of it)
Step 1: 5-(2-Hydroxyethyl)-4-methylthiazole => 4-Methyl-5-(2-phosphooxyethyl)thiazole. Reaction R04448. No gene is listed for this step.
Step 2: New starting compound: 4-Amino-5-hydroxymethyl-2-methylpyrimidine => 4-Amino-2-methyl-5-(phosphooxymethyl)pyrimidine. ATP + 4-Amino-5-hydroxymethyl-2-methylpyrimidine <=> ADP + 4-Amino-2-methyl-5-(phosphooxymethyl)pyrimidine (R03471, EC 2.7.1.49). Catalysed by hydroxymethylpyrimidine/phosphomethylpyrimidine kinase: BKN51_30175, BKN51_30200.
Step 3: 4-Amino-2-methyl-5-(phosphooxymethyl)pyrimidine => 4-Amino-5-hydroxymethyl-2-methylpyrimidine diphosphate. Reaction R04509 (BKN51_30175, BKN51_30200), as in step 7 of reaction sequence 1.
Step 4: 4-Amino-5-hydroxymethyl-2-methylpyrimidine diphosphate + 4-Methyl-5-(2-phosphooxyethyl)thiazole => Thiamin monophosphate. 4-Amino-5-hydroxymethyl-2-methylpyrimidine diphosphate + 4-Methyl-5-(2-phosphooxyethyl)thiazole <=> Diphosphate + Thiamin monophosphate (R03223, EC 2.5.1.3). Catalysed by thiamine-phosphate pyrophosphorylase: BKN51_30230.

## Further reactions
- Thiamin monophosphate => Thiamine. Thiamin monophosphate + H2O <=> Thiamine + Orthophosphate (R02135, EC 3.1.3.1, 3.1.3.100). Catalysed by alkaline phosphatase: BKN51_06410, BKN51_21050; ribosome biogenesis GTPase / thiamine phosphate phosphatase: BKN51_27215.
- Thiamin diphosphate => Thiamin monophosphate. Thiamin diphosphate + H2O <=> Thiamin monophosphate + Orthophosphate (R00615, EC 3.6.1.-). Catalysed by ribosome biogenesis GTPase / thiamine phosphate phosphatase: BKN51_27215.
- Thiamin diphosphate => Thiamin triphosphate. Thiamin diphosphate + ADP <=> Thiamin triphosphate + AMP (R11319, EC 2.7.4.3). Catalysed by adenylate kinase: BKN51_37595.
- D-Glyceraldehyde 3-phosphate + Pyruvate => 1-Deoxy-D-xylulose 5-phosphate. Pyruvate + D-Glyceraldehyde 3-phosphate <=> 1-Deoxy-D-xylulose 5-phosphate + CO2 (R05636, EC 2.2.1.7). Catalysed by 1-deoxy-D-xylulose-5-phosphate synthase: BKN51_05630.
- [Enzyme]-cysteine + L-Cysteine => [Enzyme]-S-sulfanylcysteine. [Enzyme]-cysteine + L-Cysteine <=> [Enzyme]-S-sulfanylcysteine + L-Alanine (R07460, EC 2.8.1.7). Catalysed by cysteine desulfurase: BKN51_24820.

This pathway is Thiamine metabolism - Amycolatopsis sp. BJA-103.
KEGG pathway amyb00730
Class: Metabolism > Metabolism of cofactors and vitamins
